One subsystem of Path2Models BMID000000141351, a genome-scale metabolic model of Aspergillus niger (strain CBS 513.88 / FGSC A1513): 39 reactions and 30 genes.
The model assigns no subsystems; reactions are grouped by the KEGG pathway of their KEGG reaction, so a group may be only a fragment of its pathway. Arrows are two-way because the pipeline did not curate directions.

reaction | equation | compartment | EC | gene rule | PMID
L-serine hydro-lyase (adding homocysteine; L-cystathionine-forming) | H2O + L-cystathionine dizwitterion <-> homocysteine zwitterion + L-serine | intracellular | 4.2.1.22 | ANI_1_354044 | -
L-cystathionine L-homocysteine-lyase (deaminating; pyruvate-forming) | H2O + L-cystathionine dizwitterion <-> homocysteine zwitterion + NH4(+) + pyruvate | intracellular | 4.4.1.8 | ANI_1_160124 or ANI_1_166104 | -
5-Methyltetrahydropteroyltri-L-glutamate:L-homocysteine S-methyltransferase | homocysteine zwitterion + 5-methyltetrahydropteroyltri-L-glutamate(4-) <-> tetrahydropteroyltri-L-glutamate(4-) + L-methionine zwitterion | intracellular | 2.1.1.14 | ANI_1_372184 or ANI_1_1740134 | -
R07396 | 4-methylthio-2-oxobutanoate + L-glutamate <-> 2-oxoglutarate + L-methionine zwitterion | intracellular | 2.6.1.2, 2.6.1.42, 2.6.1.5, 2.6.1.57, 2.6.1.6, 2.6.1.73 | ANI_1_766024 | -
L-cysteate:2-oxoglutarate aminotransferase | 2-oxoglutarate + L-cysteate(1-) <-> 3-sulfonatopyruvate(2-) + L-glutamate | intracellular | 2.6.1.1 | ANI_1_1044184 or ANI_1_956104 | -
3-sulfino-L-alanine:2-oxoglutarate aminotransferase | 2-oxoglutarate + 3-sulfino-L-alanine <-> 3-sulfinyl-pyruvate + L-glutamate | intracellular | 2.6.1.-, 2.6.1.1 | ANI_1_1044184 or ANI_1_956104 | -
L-Cysteine:2-oxoglutarate aminotransferase | 2-oxoglutarate + L-cysteine zwitterion <-> 3-mercaptopyruvate + L-glutamate | intracellular | 2.6.1.1, 2.6.1.3 | ANI_1_1044184 or ANI_1_956104 | -
3-Mercaptopyruvate:cyanide sulfurtransferase | pyruvate + trioxidosulfanidosulfate(1-) <-> 3-mercaptopyruvate + HSO(3)(-) | intracellular | 2.8.1.2 | ANI_1_218104 | -
L-cysteine:2-oxoglutarate aminotransferase | 2-oxoglutarate + L-cysteine zwitterion <-> 3-mercaptopyruvate + glutamate(1-) | intracellular | 2.6.1.1 | ANI_1_1044184 or ANI_1_956104 | -
3-Mercaptolactate:NAD+ oxidoreductase | H(+) + NADH(2-) + 3-mercaptopyruvate <-> NAD(+) + 3-Mercaptolactate | intracellular | 1.1.1.27 | ANI_1_2114184 | -
L-Homoserine:NAD+ oxidoreductase | H(+) + NADH(2-) + L-aspartate 4-semialdehyde <-> L-homoserine zwitterion + NAD(+) | intracellular | 1.1.1.3 | ANI_1_1030024 | -
L-homoserine:NADP+ oxidoreductase | H(+) + L-aspartate 4-semialdehyde + NADPH <-> L-homoserine zwitterion + NADP(+) | intracellular | 1.1.1.3 | ANI_1_1030024 | -
Acetyl-CoA:L-homoserine O-acetyltransferase | CoA + O-acetyl-L-homoserine zwitterion <-> acetyl-CoA(4-) + L-homoserine zwitterion | intracellular | 2.3.1.31 | ANI_1_1832014 or ANI_1_74154 | -
L-Aspartate-4-semialdehyde:NADP+ oxidoreductase (phosphorylating) | H(+) + 4-phosphonato-L-aspartic acid(2-) + NADPH <-> L-aspartate 4-semialdehyde + NADP(+) + phosphate | intracellular | 1.2.1.11 | ANI_1_1194094 | -
O-acetyl-L-homoserine acetate-lyase (L-homocysteine forming) | H(+) + thioredoxin + trioxidosulfanidosulfate(1-) + O-acetyl-L-homoserine zwitterion <-> homocysteine zwitterion + thioredoxin disulfide + acetate + HSO(3)(-) | intracellular | 2.5.1.49 | ANI_1_2602094 or ANI_1_2958014 or ANI_1_1568084 | -
O3-acetyl-L-serine:hydrogen-sulfide 2-amino-2-carboxyethyltransferase | acetate + L-cysteine zwitterion <-> O-acetyl-L-serine zwitterion + hydrogen sulfide | intracellular | 2.5.1.47, 2.5.1.49, 2.5.1.65, 4.2.99.8 | ANI_1_1506024 or ANI_1_1964144 | -
O4-succinyl-L-homoserine:hydrogen sulfide S-(3-amino-3-carboxypropyl)transferase | O-succinyl-L-homoserinate(1-) + hydrogen sulfide <-> homocysteine zwitterion + succinate(2-) | intracellular | 2.5.1.-, 2.5.1.48, 4.2.99.9 | ANI_1_2602094 or ANI_1_2958014 | -
S-Adenosyl-L-homocysteine hydrolase | S-adenosyl-L-homocysteine + H2O <-> homocysteine zwitterion + adenosine | intracellular | 3.3.1.1 | ANI_1_302074 | -
S-Adenosyl-L-methionine:L-homocysteine S-methyltransferase | H(+) + S-adenosyl-L-homocysteine + L-methionine zwitterion <-> homocysteine zwitterion + S-adenosyl-L-methionine | intracellular | 2.1.1.-, 2.1.1.10 | ANI_1_1740134 or ANI_1_372184 | -
S-adenosyl-L-methionine carboxy-lyase [(5-deoxy-5-adenosyl)(3-aminopropyl)methylsulfonium-forming] | H(+) + S-adenosyl-L-methionine <-> CO(2) + S-adenosylmethioninaminium | intracellular | 4.1.1.50 | ANI_1_778084 | -
ATP:L-methionine S-adenosyltransferase | H2O + ATP + L-methionine zwitterion <-> diphosphate(3-) + S-adenosyl-L-methionine + phosphate | intracellular | 2.5.1.6 | ANI_1_390074 | -
S-Adenosyl-L-methionine:DNA (cytosine-5-)-methyltransferase | H(+) + a DNA 5-methylcytosine + S-adenosyl-L-homocysteine <-> DNA-Cytosines + S-adenosyl-L-methionine | intracellular | 2.1.1.37 | ANI_1_1208134 | -
O-acetyl-L-homoserine:hydrogen sulfide S-(3-amino-3-carboxypropyl)transferase | O-acetyl-L-homoserine zwitterion + hydrogen sulfide <-> homocysteine zwitterion + acetate | intracellular | 2.5.1.49, 4.2.99.10, 4.2.99.8 | ANI_1_1568084 or ANI_1_2602094 or ANI_1_2958014 | -
O-Acetyl-L-homoserine succinate-lyase (adding cysteine) | H(+) + acetate + L-cystathionine dizwitterion <-> L-cysteine zwitterion + O-acetyl-L-homoserine zwitterion | intracellular | 2.5.1.48, 2.5.1.49, 4.2.99.9 | ANI_1_2602094 or ANI_1_2958014 | -
L-cystathionine cysteine-lyase (deaminating; 2-oxobutanoate-forming) | H2O + L-cystathionine dizwitterion <-> NH4(+) + 2-oxobutanoate + L-cysteine zwitterion | intracellular | 4.4.1.1 | ANI_1_1172144 | -
O-Succinyl-L-homoserine succinate-lyase (deaminating; 2-oxobutanoate-forming) | H(+) + H2O + O-succinyl-L-homoserinate(1-) <-> 2 H(+) + NH4(+) + 2-oxobutanoate + succinate(2-) | intracellular | 2.5.1.48, 4.2.99.9 | ANI_1_2602094 or ANI_1_2958014 | -
L-Cystine L-Cysteine-lyase (deaminating) | H2O + L-cystine zwitterion <-> NH4(+) + pyruvate + 3-disulfanyl-L-alanine zwitterion | intracellular | 4.4.1.1, 4.4.1.8 | ANI_1_160124 or ANI_1_166104 or ANI_1_1172144 | -
L-Cysteine hydrogen-sulfide-lyase (deaminating; pyruvate-forming) | H2O + L-cysteine zwitterion <-> H(+) + NH4(+) + pyruvate + hydrogen sulfide | intracellular | 4.1.99.1, 4.4.1.1, 4.4.1.8 | ANI_1_160124 or ANI_1_166104 or ANI_1_1172144 | -
L-Methionine:oxygen oxidoreductase (deaminating) | H2O + dioxygen + L-methionine zwitterion <-> NH4(+) + hydrogen peroxide + 4-methylthio-2-oxobutanoate | intracellular | 1.4.3.2 | ANI_1_766024 | -
1,2-dihydroxy-5-(methylthio)pent-1-en-3-one:oxygen oxidoreductase (formate-forming) | H(+) + 4-methylthio-2-oxobutanoate + formate <-> dioxygen + 1,2-dihydroxy-3-keto-5-methylthiopentene | intracellular | 1.13.11.54 | ANI_1_1156134 | -
1,2-dihydroxy-5-(methylthio)pent-1-en-3-one:oxygen oxidoreductase (formate- and CO-forming) | H(+) + dioxygen + 1,2-dihydroxy-3-keto-5-methylthiopentene <-> H(+) + 3-(methylthio)propionate + carbon monoxide(1+) + formate | intracellular | 1.13.11.53 | ANI_1_1156134 | -
L-Cysteine:oxygen oxidoreductase | H(+) + 3-sulfino-L-alanine <-> dioxygen + L-cysteine zwitterion | intracellular | 1.13.11.20 | ANI_1_2032184 | -
O-Succinyl-L-homoserine succinate-lyase (adding cysteine) | H(+) + succinate(2-) + L-cystathionine dizwitterion <-> L-cysteine zwitterion + O-succinyl-L-homoserinate(1-) | intracellular | 2.5.1.48, 4.2.99.9 | ANI_1_2602094 or ANI_1_2958014 | -
5-Methyltetrahydrofolate:L-homocysteine S-methyltransferase | L-methionine zwitterion + (6S)-5,6,7,8-tetrahydrofolate <-> homocysteine zwitterion + 5-methyltetrahydrofolate(2-) | intracellular | 2.1.1.13, 2.1.1.14 | ANI_1_1740134 or ANI_1_372184 | -
Trimethylaminoacetate:L-homosysteine S-methyltransferase | homocysteine zwitterion + betaine <-> N,N-dimethylglycine zwitterion + L-methionine zwitterion | intracellular | 2.1.1.5 | ANI_1_1740134 or ANI_1_372184 | -
L-methionine:oxidized-thioredoxin S-oxidoreductase | thioredoxin + L-methionine S-oxide <-> thioredoxin disulfide + H2O + L-methionine zwitterion | intracellular | 1.8.4.13, 1.8.4.14, 1.8.4.5 | ANI_1_636034 | -
ATP:L-aspartate 4-phosphotransferase | ATP + L-aspartate(1-) <-> 4-phosphonato-L-aspartic acid(2-) + ADP | intracellular | 2.7.2.4 | ANI_1_514154 | -
S-methyl-5-thio-D-ribulose-1-phosphate hydro-lyase | H2O + 5-(methylsulfanyl)-2,3-dioxopentyl phosphate(2-) <-> S-methyl-5-thio-D-ribulose 1-phosphate(2-) | intracellular | 4.2.1.109 | ANI_1_2808014 | -
S-methyl-5'-thioadenosine:phosphate S-methyl-5-thio-alpha-D-ribosyl-transferase | adenine + S-methyl-5-thio-alpha-D-ribose 1-phosphate(2-) <-> 5'-S-methyl-5'-thioadenosine + phosphate | intracellular | 2.4.2.28 | ANI_1_808094 | -

Genes: ANI_1_354044, ANI_1_1172144, ANI_1_514154, ANI_1_1194094, ANI_1_1030024, ANI_1_766024, ANI_1_1156134, ANI_1_2808014, ANI_1_808094, ANI_1_778084, ANI_1_636034, ANI_1_160124, ANI_1_166104, ANI_1_372184, ANI_1_1740134, ANI_1_390074, ANI_1_302074, ANI_1_1208134, ANI_1_2602094, ANI_1_2958014, ANI_1_1506024, ANI_1_1964144, ANI_1_1044184, ANI_1_956104, ANI_1_2032184, ANI_1_218104, ANI_1_2114184, ANI_1_1832014, ANI_1_74154, ANI_1_1568084

Subsystem: Cysteine and methionine metabolism